Cardiolipin Biosynthesis CL(i-12:0/i-13:0/i-21:0/i-22:0) (SMP0051672, PW052580)

Organism: Homo sapiens
Category: Disease

Summary:
Cardiolipin (CL) is an important component of the inner mitochondrial membrane where it constitutes about 20% of the total lipid composition. It is essential for the optimal function of numerous enzymes that are involved in mitochondrial energy metabolism. (Wikipedia) Cardiolipin biosynthesis occurs mainly in the mitochondria, but there also exists an alternative synthesis route for CDP-diacylglycerol that takes place in the endoplasmic reticulum. This second route may supplement this pathway. All membrane-localized enzymes are coloured dark green in the image. First, dihydroxyacetone phosphate (or glycerone phosphate) from glycolysis is used by the cytosolic enzyme glycerol-3-phosphate dehydrogenase [NAD(+)] to synthesize sn-glycerol 3-phosphate. Second, the mitochondrial outer membrane enzyme glycerol-3-phosphate acyltransferase esterifies an acyl-group to the sn-1 position of sn-glycerol 3-phosphate to form 1-acyl-sn-glycerol 3-phosphate (lysophosphatidic acid or LPA). Third, the enzyme 1-acyl-sn-glycerol-3-phosphate acyltransferase converts LPA into phosphatidic acid (PA or 1,2-diacyl-sn-glycerol 3-phosphate) by esterifying an acyl-group to the sn-2 position of the glycerol backbone. PA is then transferred to the inner mitochondrial membrane to continue cardiolipin synthesis. Fourth, magnesium-dependent phosphatidate cytidylyltransferase catalyzes the conversion of PA into CDP-diacylglycerol. Fifth, CDP-diacylglycerol--glycerol-3-phosphate 3-phosphatidyltransferase synthesizes phosphatidylglycerophosphate (PGP). Sixth, phosphatidylglycerophosphatase and protein-tyrosine phosphatase dephosphorylates PGP to form phosphatidylglycerol (PG). Last, cardiolipin synthase catalyzes the synthesis of cardiolipin by transferring a phosphatidyl group from a second CDP-diacylglycerol to PG. It requires a divalent metal cation cofactor. Newly synthesized cardiolipins undergo remodeling, a process carried out by the enzyme tafazzin. A mutated tafazzin gene disrupts this post-synthetic remodeling and causes Barth syndrome (BTHS), an X-linked human disease (PMID: 16973164). BTHS patients seem to lack acyl specificity and consequently, many potential cardiolipin species can exist (PMID: 16226238).

Reactions:
1. NADH + Dihydroxyacetone phosphate + Hydrogen Ion => NAD + Glycerol 3-phosphate; catalysed by Glycerol-3-phosphate dehydrogenase [NAD(+)], cytoplasmic (GPD1)
2. Isododecanoyl-CoA + Glycerol 3-phosphate => Coenzyme A + LPA(i-12:0/0:0); catalysed by Glycerol-3-phosphate acyltransferase 1, mitochondrial (GPAM)
3. LPA(i-12:0/0:0) + Isotridecanoyl-CoA => PA(i-12:0/i-13:0) + Coenzyme A; catalysed by 1-acyl-sn-glycerol-3-phosphate acyltransferase epsilon (AGPAT5)
4. PA(i-12:0/i-13:0) + Cytidine triphosphate => Pyrophosphate + CDP-DG(i-12:0/i-13:0); catalysed by Phosphatidate cytidylyltransferase 2 (CDS2); EC 2.7.7.41
5. CDP-DG(i-12:0/i-13:0) + Glycerol 3-phosphate => Cytidine monophosphate + PGP(i-12:0/i-13:0); catalysed by CDP-diacylglycerol--glycerol-3-phosphate 3-phosphatidyltransferase, mitochondrial (PGS1); EC 2.7.8.5
6. Water + PGP(i-12:0/i-13:0) => PG(i-12:0/i-13:0) + Phosphate; catalysed by Phosphatidylglycerophosphatase and protein-tyrosine phosphatase 1 (PTPMT1)
7. PG(i-12:0/i-13:0) + CDP-DG(i-21:0/i-22:0) => Cytidine monophosphate + CL(i-12:0/i-13:0/i-21:0/i-22:0); catalysed by Cardiolipin synthase (CRLS1)

Linked pathways:
Glycolysis via Dihydroxyacetone phosphate

Proteins:
Phosphatidate cytidylyltransferase 2 (CDS2, O95674); Cardiolipin synthase (CRLS1, Q9UJA2); CDP-diacylglycerol--glycerol-3-phosphate 3-phosphatidyltransferase, mitochondrial (PGS1, Q32NB8); Glycerol-3-phosphate acyltransferase 1, mitochondrial (GPAM, Q9HCL2); Glycerol-3-phosphate dehydrogenase [NAD(+)], cytoplasmic (GPD1, P21695); Phosphatidylglycerophosphatase and protein-tyrosine phosphatase 1 (PTPMT1, Q8WUK0); 1-acyl-sn-glycerol-3-phosphate acyltransferase epsilon (AGPAT5, Q9NUQ2)

Metabolites:
CDP-DG(i-12:0/i-13:0); CDP-DG(i-21:0/i-22:0); CL(i-12:0/i-13:0/i-21:0/i-22:0); Coenzyme A; Cytidine monophosphate; Cytidine triphosphate; Dihydroxyacetone phosphate; Glycerol 3-phosphate; Hydrogen Ion; Isododecanoyl-CoA; Isotridecanoyl-CoA; LPA(i-12:0/0:0); NAD; NADH; PA(i-12:0/i-13:0); PG(i-12:0/i-13:0); PGP(i-12:0/i-13:0); Phosphate; Pyrophosphate; Water

References:
PMID 16678169, PMID 21173190, PMID 22409430, PMID 18238778, PMID 16460752, PMID 24549054, PMID 7772607, PMID 14702039, PMID 17974005